One subsystem of Shigella_3 (cgj-tang/MAMBO_MCMC_run), a genome-scale metabolic model of Shigella sonnei Ss046: 14 reactions and 16 genes.
The model file names no subsystems; reactions are grouped by the subsystem or pathway that their identifiers have in BiGG, VMH, KEGG or MetaCyc, so a group may be only a fragment of its pathway.

1. maltose glucohydrolase, EC 3.2.1.20
   H2O + Maltose → 2 D-Glucose  (cytosol_0)
   Genes: (fig|300269.12.peg.930) or (fig|300269.12.peg.436) or (fig|300269.12.peg.1531)

2. Amylomaltase (maltotetraose), EC 2.4.1.25, 2.4.1.8, 3.2.1.20
   Maltose + Maltotetraose ⇌ D-Glucose + Maltopentaose  (cytosol_0)
   Genes: fig|300269.12.peg.4197

3. Amylomaltase (maltopentaose), EC 2.4.1.25, 2.4.1.8, 3.2.1.20
   Maltose + Maltopentaose ⇌ D-Glucose + Maltohexaose  (cytosol_0)
   Genes: fig|300269.12.peg.4197

4. alpha,alpha-Trehalose-6-phosphate phosphoglucohydrolase, EC 3.2.1.122, 3.2.1.93
   H2O + Trehalose 6-phosphate ⇌ D-Glucose + D-glucose-6-phosphate  (cytosol_0)
   Genes: fig|300269.12.peg.5238

5. Amylomaltase (maltotriose), EC 2.4.1.25, 2.4.1.8, 3.2.1.20
   Maltose + Amylotriose ⇌ D-Glucose + Maltotetraose  (cytosol_0)
   Genes: fig|300269.12.peg.4197

6. alpha,alpha-Trehalose glucohydrolase, EC 3.2.1.28
   H2O + TRHL ⇌ 2 D-Glucose  (cytosol_0)
   Genes: (fig|300269.12.peg.4226) or (fig|300269.12.peg.4226) or (fig|300269.12.peg.1840)

7. Maltose alpha-D-glucosylmutase, EC 5.4.99.16
   Maltose ⇌ TRHL  (cytosol_0)
   Genes: fig|300269.12.peg.3651

8. ATP alpha D glucose 1 phosphate adenylyltransferase, EC 2.7.7.27
   ATP + Glucose-1-phosphate ⇌ PPi + ADPglucose  (cytosol_0)
   Genes: unknown gene and (fig|300269.12.peg.4361)

9. cellobiose glucohydrolase, EC 3.2.1.21
   H2O + CELB → 2 beta-D-Glucose  (cytosol_0)
   Genes: fig|300269.12.peg.2633

10. Trehalose-6-phosphate phosphohydrolase, EC 3.1.3.12
   H2O + Trehalose 6-phosphate → Phosphate + TRHL  (cytosol_0)
   Genes: fig|300269.12.peg.1445

11. 3 phospho D glyceroyl phosphate alpha D glucose 1 phosphate 6 phosphotransferase, EC 2.7.1.106
   H+ + Glucose-1-phosphate + 1,3-Bisphospho-D-glycerate ⇌ 3-Phosphoglycerate + alpha-D-glucose-1,6-biphosphate  (cytosol_0)
   Genes: fig|300269.12.peg.4851

12. beta-D-Glucose 1-phosphate 1,6-phosphomutase, EC 5.4.2.6
   beta-D-Glucose 1-phosphate ⇌ beta-D-Glucose 6-phosphate  (cytosol_0)
   Genes: (fig|300269.12.peg.2200) or (fig|300269.12.peg.2200)

13. Maltose-6'-phosphate 6-phosphoglucohydrolase, EC 3.2.1.122
   H2O + maltose-6-phosphate → D-Glucose + D-glucose-6-phosphate  (cytosol_0)
   Genes: (fig|300269.12.peg.4316) or (fig|300269.12.peg.4317)

14. GTP:alpha-D-glucose-1-phosphate guanylyltransferase, EC 2.7.7.34
   GTP + Glucose-1-phosphate ⇌ PPi + GDP-glucose  (cytosol_0)
   Genes: fig|300269.12.peg.1077

Subsystem: Starch and sucrose metabolism